AGORA2 Lactobacillus casei casei BL23: Fatty acid oxidation
Organism: Lactobacillus casei casei BL23
9 reactions and 5 genes.
Reactions are grouped by the subsystem they have in other AGORA2 strains.

reaction | equation | compartment | EC | gene rule | PMID
acetyl-CoA C-acyltransferase (butanoyl-CoA) (r) | Acetyl-CoA + Butanoyl-CoA <=> 3-Oxohexanoyl-CoA + CoA | cytoplasm | 2.3.1.16 | 543734.4.peg.1908 or 543734.4.peg.1908 | -
acetyl-CoA C-acyltransferase (hexanoyl-CoA) (r) | Acetyl-CoA + Hexanoyl-CoA (n-C6:0CoA) <=> 3-Oxooctanoyl-CoA + CoA | cytoplasm | 2.3.1.16 | 543734.4.peg.1908 | -
acetyl-CoA C-acyltransferase (octanoyl-CoA) (r) | Acetyl-CoA + Octanoyl-CoA (n-C8:0CoA) <=> 3-Oxodecanoyl-CoA + CoA | cytoplasm | 2.3.1.16 | 543734.4.peg.1908 | -
acetyl-CoA C-acyltransferase (decanoyl-CoA) (r) | Acetyl-CoA + Decanoyl-CoA (n-C10:0CoA) <=> 3-Oxododecanoyl-CoA + CoA | cytoplasm | 2.3.1.16 | 543734.4.peg.1908 | -
acetyl-CoA C-acyltransferase (dodecanoyl-CoA) (r) | Acetyl-CoA + Dodecanoyl-CoA (n-C12:0CoA) <=> 3-Oxotetradecanoyl-CoA + CoA | cytoplasm | 2.3.1.16 | 543734.4.peg.1908 | -
acetyl-CoA C-acyltransferase (tetradecanoyl-CoA) (r) | Acetyl-CoA + Tetradecanoyl-CoA (n-C14:0CoA) <=> 3-oxopalmitoyl-CoA(4-) + CoA | cytoplasm | 2.3.1.16 | 543734.4.peg.1908 | -
Acetyl Coenzyme A Carboxylase | Acetyl-CoA + ATP + Bicarbonate => ADP + H+ + Malonyl-CoA + phosphate | cytoplasm | 6.4.1.2 | 543734.4.peg.1978 | -
Malonyl Coenzyme A-Acp Transacylase | acyl carrier protein + Malonyl-CoA <=> CoA + Malonyl-[acyl-carrier protein] | cytoplasm | 2.3.1.85 | 543734.4.peg.2183 | -
Acetyl Coenzyme A Acp Transacylase | acyl carrier protein + Acetyl-CoA <=> Acetyl-ACP + CoA | cytoplasm | 2.3.1.38 | 543734.4.peg.2181 and 543734.4.peg.2186 | -

Genes: 543734.4.peg.1908, 543734.4.peg.1978, 543734.4.peg.2181, 543734.4.peg.2186, 543734.4.peg.2183